A KEGG organism pathway
Organism: Staphylococcus aureus subsp. aureus ST228/10388 (MRSA) (Prokaryotes > Bacteria > Bacilli > Staphylococcus)
Derived from the reference map by orthology, which does not show that the pathway is active here.

Reactions
  Propanoyl-CoA <=> Propionyladenylate. Propionyladenylate + CoA <=> AMP + Propanoyl-CoA (R00926, EC 6.2.1.1). Catalysed by acetyl-CoA synthetase: acs (SAI1T1_2012700), SAI1T1_2019480.
  Propionyladenylate <=> Propanoate. ATP + Propanoate <=> Diphosphate + Propionyladenylate (R01354, EC 6.2.1.1). Catalysed by acetyl-CoA synthetase: acs, SAI1T1_2019480.
  Propanoyl phosphate <=> Propanoyl-CoA. Propanoyl-CoA + Orthophosphate <=> Propanoyl phosphate + CoA (R00921, EC 2.3.1.8). Catalysed by phosphate acetyltransferase: pta (SAI1T1_2004520).
  2-Oxobutanoate <=> Propanoyl-CoA. 2-Oxobutanoate + CoA <=> Propanoyl-CoA + Formate (R06987, EC 2.3.1.54). Catalysed by formate C-acetyltransferase: pflB (SAI1T1_2001720).
  Thiamin diphosphate + 2-Oxobutanoate => 2-(alpha-Hydroxypropyl)thiamine diphosphate. 2-Oxobutanoate + Thiamin diphosphate <=> 2-(alpha-Hydroxypropyl)thiamine diphosphate + CO2 (R10996, EC 1.2.4.4). Catalysed by 2-oxoisovalerate dehydrogenase E1 component subunit alpha: bfmBAA (SAI1T1_2011030); 2-oxoisovalerate dehydrogenase E1 component subunit beta: bfmBAB (SAI1T1_2011020).
  2-(alpha-Hydroxypropyl)thiamine diphosphate + Enzyme N6-(lipoyl)lysine <=> Enzyme N6-(S-propyldihydrolipoyl)lysine + Thiamin diphosphate (R10997, EC 1.2.4.4). Catalysed by 2-oxoisovalerate dehydrogenase E1 component subunit alpha: bfmBAA; 2-oxoisovalerate dehydrogenase E1 component subunit beta: bfmBAB.
  Enzyme N6-(S-propyldihydrolipoyl)lysine => Enzyme N6-(dihydrolipoyl)lysine + Propanoyl-CoA. Propanoyl-CoA + Enzyme N6-(dihydrolipoyl)lysine <=> CoA + Enzyme N6-(S-propyldihydrolipoyl)lysine (R10998, EC 2.3.1.168). Catalysed by 2-oxoisovalerate dehydrogenase E2 component (dihydrolipoyl transacylase): bmfBB (SAI1T1_2011010).
  Enzyme N6-(dihydrolipoyl)lysine => Enzyme N6-(lipoyl)lysine. Enzyme N6-(dihydrolipoyl)lysine + NAD+ <=> Enzyme N6-(lipoyl)lysine + NADH + H+ (R07618, EC 1.8.1.4). Catalysed by dihydrolipoyl dehydrogenase: pdhD (SAI1T1_2007790), SAI1T1_2011040.
  Propanoate <=> Propanoyl-CoA. Acetyl-CoA + Propanoate <=> Acetate + Propanoyl-CoA (R00928, EC 2.8.3.1). Catalysed by propionate CoA-transferase: SAI1T1_2001800.
  Propanoate <=> Propanoyl phosphate. ATP + Propanoate <=> ADP + Propanoyl phosphate (R01353, EC 2.7.2.1). Catalysed by acetate kinase: ackA (SAI1T1_2012490).
  Propenoyl-CoA => Propanoyl-CoA. Propanoyl-CoA + NADP+ <=> Propenoyl-CoA + NADPH + H+ (R00919, EC 1.3.1.-). Catalysed by acrylyl-CoA reductase (NADPH): SAI1T1_2017580.
  beta-Alanine <=> 3-Oxopropanoate. beta-Alanine + 2-Oxoglutarate <=> 3-Oxopropanoate + L-Glutamate (R00908, EC 2.6.1.19). Catalysed by 4-aminobutyrate aminotransferase: SAI1T1_2019450.
  Acetyl-CoA => Malonyl-CoA. ATP + Acetyl-CoA + HCO3- <=> ADP + Orthophosphate + Malonyl-CoA (R00742, EC 6.4.1.2). Catalysed by acetyl-CoA carboxylase, biotin carboxylase subunit: accC (SAI1T1_2011080), accC_1 (SAI1T1_2011670); acetyl-CoA carboxylase carboxyl transferase subunit alpha: accA (SAI1T1_2012390); acetyl-CoA carboxylase carboxyl transferase subunit beta: accD (SAI1T1_2012400); acetyl-CoA carboxylase biotin carboxyl carrier protein: accB (SAI1T1_2011090).
  Succinate <=> Succinyl-CoA. ATP + Succinate + CoA <=> ADP + Orthophosphate + Succinyl-CoA (R00405, EC 6.2.1.5). Catalysed by succinyl-CoA synthetase alpha subunit: sucD (SAI1T1_2008890); succinyl-CoA synthetase beta subunit: sucC (SAI1T1_2008880).
  2-Hydroxybutanoic acid <=> 2-Oxobutanoate. 2-Hydroxybutanoic acid + NAD+ <=> 2-Oxobutanoate + NADH + H+ (R01000, EC 1.1.1.27). Catalysed by L-lactate dehydrogenase: ldh (SAI1T1_2001840), ldh2 (SAI1T1_2019430).
  (S)-Lactate <=> Lactoyl-CoA. Lactoyl-CoA + Propanoate <=> (S)-Lactate + Propanoyl-CoA (R01449, EC 2.8.3.1). Catalysed by propionate CoA-transferase: SAI1T1_2001800.

The pathway described above: Propanoate metabolism - Staphylococcus aureus subsp. aureus ST228/10388 (MRSA)
KEGG pathway saut00640
Class: Metabolism > Carbohydrate metabolism
